A KEGG organism pathway
Organism: Kineobactrum salinum (Prokaryotes > Bacteria > other Gammaproteobacteria > Kineobactrum)
Genes are placed on KEGG's reference pathway by orthology. The organism may not use every step.

Reaction sequence 1
(1) ADP => dADP. dADP + Thioredoxin disulfide + H2O <=> Thioredoxin + ADP (R02017, EC 1.17.4.1). Catalysed by ribonucleoside-diphosphate reductase alpha chain: G3T16_07160; ribonucleoside-diphosphate reductase beta chain: G3T16_07165.
(2) dADP <=> dATP. ATP + dADP <=> ADP + dATP (R01137, EC 2.7.4.6). Catalysed by nucleoside-diphosphate kinase: ndk (G3T16_17625).
(3) New starting compound: GDP => dGDP. dGDP + Thioredoxin disulfide + H2O <=> GDP + Thioredoxin (R02019, EC 1.17.4.1). Catalysed by ribonucleoside-diphosphate reductase alpha chain: G3T16_07160; ribonucleoside-diphosphate reductase beta chain: G3T16_07165.
(4) dGDP <=> dGTP. ATP + dGDP <=> ADP + dGTP (R01857, EC 2.7.4.6). Catalysed by nucleoside-diphosphate kinase: ndk.
(5) New starting compound: CDP => dCDP. dCDP + Thioredoxin disulfide + H2O <=> Thioredoxin + CDP (R02024, EC 1.17.4.1). Catalysed by ribonucleoside-diphosphate reductase alpha chain: G3T16_07160; ribonucleoside-diphosphate reductase beta chain: G3T16_07165.
(6) dCDP <=> dCTP. ATP + dCDP <=> ADP + dCTP (R02326, EC 2.7.4.6). Catalysed by nucleoside-diphosphate kinase: ndk.
(7) New starting compound: UDP <=> dUDP. dUDP + Thioredoxin disulfide + H2O <=> Thioredoxin + UDP (R02018, EC 1.17.4.1). Catalysed by ribonucleoside-diphosphate reductase alpha chain: G3T16_07160; ribonucleoside-diphosphate reductase beta chain: G3T16_07165.
(8) dUDP <=> dUTP. ATP + dUDP <=> ADP + dUTP (R02331, EC 2.7.4.6). Catalysed by nucleoside-diphosphate kinase: ndk.

Reaction sequence 2
(1) IMP => Xanthosine 5'-phosphate. IMP + NAD+ + H2O <=> Xanthosine 5'-phosphate + NADH + H+ (R01130, EC 1.1.1.205). Catalysed by IMP dehydrogenase: guaB (G3T16_17205).
(2) Xanthosine 5'-phosphate => GMP. ATP + Xanthosine 5'-phosphate + Ammonia <=> AMP + Diphosphate + GMP (R01230, EC 6.3.5.2). Catalysed by GMP synthase (glutamine-hydrolysing): G3T16_13950, guaA (G3T16_17210). Alternatively: ATP + Xanthosine 5'-phosphate + L-Glutamine + H2O <=> AMP + Diphosphate + GMP + L-Glutamate (R01231, EC 6.3.5.2). Catalysed by GMP synthase (glutamine-hydrolysing): G3T16_13950, guaA.
(3) GMP <=> GDP. ATP + GMP <=> ADP + GDP (R00332, EC 2.7.4.8). Catalysed by guanylate kinase: gmk (G3T16_09255).
(4) GDP <=> GTP. ATP + GDP <=> ADP + GTP (R00330, EC 2.7.4.6). Catalysed by nucleoside-diphosphate kinase: ndk.

Reaction sequence 3
(1) UMP <=> UDP. ATP + UMP <=> ADP + UDP (R00158, EC 2.7.4.22). Catalysed by uridylate kinase: pyrH (G3T16_16090).
(2) UDP <=> UTP. ATP + UDP <=> ADP + UTP (R00156, EC 2.7.4.6). Catalysed by nucleoside-diphosphate kinase: ndk.
(3) UTP => CTP. ATP + UTP + Ammonia <=> ADP + Orthophosphate + CTP (R00571, EC 6.3.4.2). Catalysed by CTP synthase: G3T16_01215. Alternatively: ATP + UTP + L-Glutamine + H2O <=> ADP + Orthophosphate + CTP + L-Glutamate (R00573, EC 6.3.4.2). Catalysed by CTP synthase: G3T16_01215.
(4) CTP <=> CDP. ATP + CDP <=> ADP + CTP (R00570, EC 2.7.4.6). Catalysed by nucleoside-diphosphate kinase: ndk.

Reaction sequence 4 (genes listed for only part of it)
(1) UDP <=> dUDP. Reaction R02018 (G3T16_07160, G3T16_07165), as in step 7 of reaction sequence 1.
(2) dUDP <=> dUTP. Reaction R02331 (ndk), as in step 8 of reaction sequence 1.
(3) dUTP => dUMP. Reaction R02100. No gene is listed for this step.
(4) dUMP => dTMP. dUMP + 5,10-Methylenetetrahydrofolate <=> Dihydrofolate + dTMP (R02101, EC 2.1.1.45). Catalysed by thymidylate synthase: G3T16_08730. Alternatively: 5,10-Methylenetetrahydrofolate + dUMP + NADPH + H+ <=> Tetrahydrofolate + dTMP + NADP+ (R06613, EC 2.1.1.148). Catalysed by thymidylate synthase (FAD): thyX (G3T16_18785).
(5) dTMP => dTDP. ATP + dTMP <=> ADP + dTDP (R02094, EC 2.7.4.9). Catalysed by dTMP kinase: G3T16_20515.
(6) dTDP <=> dTTP. ATP + dTDP <=> ADP + dTTP (R02093, EC 2.7.4.6). Catalysed by nucleoside-diphosphate kinase: ndk.

Reaction sequence 5 (genes listed for only part of it)
(1) AMP => IMP. Reaction R00181. No gene is listed for this step.
(2) IMP => Inosine. IMP + H2O <=> Inosine + Orthophosphate (R01126, EC 3.1.3.5, 3.1.3.-). Catalysed by 5'-nucleotidase: G3T16_00225; GMP/IMP 5'-nucleotidase: yrfG (G3T16_12855).
(3) From the substrate of step 1: AMP => Adenosine. AMP + H2O <=> Adenosine + Orthophosphate (R00183, EC 3.1.3.5). Catalysed by 5'-nucleotidase: G3T16_00225.
(4) Adenosine => Inosine. Adenosine + H2O <=> Inosine + Ammonia (R01560, EC 3.5.4.4). Catalysed by purine-nucleoside/S-methyl-5'-thioadenosine phosphorylase / adenosine deaminase: pgeF (G3T16_14035).
(5) Inosine <=> Hypoxanthine. Inosine + Orthophosphate <=> Hypoxanthine + alpha-D-Ribose 1-phosphate (R01863, EC 2.4.2.1). Catalysed by purine-nucleoside/S-methyl-5'-thioadenosine phosphorylase / adenosine deaminase: pgeF.
(6) Hypoxanthine => Xanthine. Hypoxanthine + NAD+ + H2O <=> Xanthine + NADH + H+ (R01768, EC 1.17.1.4). Catalysed by xanthine dehydrogenase molybdenum-binding subunit: G3T16_19105; xanthine dehydrogenase YagS FAD-binding subunit: G3T16_19100; xanthine dehydrogenase YagT iron-sulfur-binding subunit: G3T16_19110.
(7) Xanthine => Urate. Xanthine + NAD+ + H2O <=> Urate + NADH + H+ (R02103, EC 1.17.1.4). Catalysed by xanthine dehydrogenase molybdenum-binding subunit: G3T16_19105; xanthine dehydrogenase YagS FAD-binding subunit: G3T16_19100; xanthine dehydrogenase YagT iron-sulfur-binding subunit: G3T16_19110.

Reaction sequence 6 (genes listed for only part of it)
(1) IMP => N6-(1,2-Dicarboxyethyl)-AMP. Reaction R01135. No gene is listed for this step.
(2) N6-(1,2-Dicarboxyethyl)-AMP => AMP. N6-(1,2-Dicarboxyethyl)-AMP <=> Fumarate + AMP (R01083, EC 4.3.2.2). Catalysed by adenylosuccinate lyase: purB (G3T16_00170).
(3) AMP <=> ADP. ATP + AMP <=> 2 ADP (R00127, EC 2.7.4.3). Catalysed by adenylate kinase: adk (G3T16_02745).
(4) ADP <=> ATP. ATP + NDP <=> ADP + Nucleoside triphosphate (R00331, EC 2.7.4.6). Catalysed by nucleoside-diphosphate kinase: ndk.

Reaction sequence 7 (genes listed for only part of it)
(1) GMP => Guanosine. GMP + H2O <=> Guanosine + Orthophosphate (R01227, EC 3.1.3.5, 3.1.3.-). Catalysed by 5'-nucleotidase: G3T16_00225; GMP/IMP 5'-nucleotidase: yrfG.
(2) Guanosine <=> Guanine. Guanosine + Orthophosphate <=> Guanine + alpha-D-Ribose 1-phosphate (R02147, EC 2.4.2.1). Catalysed by purine-nucleoside/S-methyl-5'-thioadenosine phosphorylase / adenosine deaminase: pgeF.
(3) Guanine => Xanthine. Reaction R01676. No gene is listed for this step.
(4) Xanthine => Urate. Reaction R02103 (G3T16_19105, G3T16_19100, G3T16_19110), as in step 7 of reaction sequence 5.

Further reactions
  AMP => Adenine. AMP + H2O <=> Adenine + D-Ribose 5-phosphate (R00182, EC 3.2.2.4). Catalysed by pyrimidine/purine-5'-nucleotide nucleosidase: G3T16_07930.
  dGMP => Deoxyguanosine. dGMP + H2O <=> Deoxyguanosine + Orthophosphate (R01968, EC 3.1.3.5). Catalysed by 5'-nucleotidase: G3T16_00225.
  dGMP <=> dGDP. ATP + dGMP <=> ADP + dGDP (R02090, EC 2.7.4.8). Catalysed by guanylate kinase: gmk.
  CMP => Cytosine. CMP + H2O <=> Cytosine + D-Ribose 5-phosphate (R00510, EC 3.2.2.10). Catalysed by pyrimidine/purine-5'-nucleotide nucleosidase: G3T16_07930.
  UMP => Uridine. UMP + H2O <=> Uridine + Orthophosphate (R00963, EC 3.1.3.5). Catalysed by 5'-nucleotidase: G3T16_00225.
  UMP => Uracil. UMP + H2O <=> Uracil + D-Ribose 5-phosphate (R12955, EC 3.2.2.10). Catalysed by pyrimidine/purine-5'-nucleotide nucleosidase: G3T16_07930.
  CMP => Cytidine. CMP + H2O <=> Cytidine + Orthophosphate (R00511, EC 3.1.3.5). Catalysed by 5'-nucleotidase: G3T16_00225.
  CMP <=> CDP. ATP + CMP <=> ADP + CDP (R00512, EC 2.7.4.25). Catalysed by CMP/dCMP kinase: cmk (G3T16_03930).
  dUMP => dUDP. ATP + dUMP <=> ADP + dUDP (R02098, EC 2.7.4.9). Catalysed by dTMP kinase: G3T16_20515.
  dUMP => Deoxyuridine. dUMP + H2O <=> Deoxyuridine + Orthophosphate (R02102, EC 3.1.3.5). Catalysed by 5'-nucleotidase: G3T16_00225.
  dCMP => Deoxycytidine. dCMP + H2O <=> Deoxycytidine + Orthophosphate (R01664, EC 3.1.3.5). Catalysed by 5'-nucleotidase: G3T16_00225.
  dCMP <=> dCDP. ATP + dCMP <=> ADP + dCDP (R01665, EC 2.7.4.25). Catalysed by CMP/dCMP kinase: cmk.
  dCTP => dUTP. dCTP + H2O <=> dUTP + Ammonia (R02325, EC 3.5.4.13). Catalysed by dCTP deaminase: G3T16_14285.
  dTMP => Thymidine. dTMP + H2O <=> Thymidine + Orthophosphate (R01569, EC 3.1.3.5). Catalysed by 5'-nucleotidase: G3T16_00225.
  dTMP => Thymine. dTMP + H2O <=> Thymine + 2-Deoxy-D-ribose 1-phosphate (R12956, EC 3.2.2.10). Catalysed by pyrimidine/purine-5'-nucleotide nucleosidase: G3T16_07930.
  Thymidine <=> Thymine. Thymidine + Orthophosphate <=> Thymine + 2-Deoxy-D-ribose 1-phosphate (R01570, EC 2.4.2.4). Catalysed by thymidine phosphorylase: G3T16_12255.
  dTTP => dTMP. dTTP + H2O <=> dTMP + Diphosphate (R11323, EC 3.6.1.9, 3.6.1.-). Catalysed by nucleoside triphosphate diphosphatase: mazG (G3T16_02750); nucleoside triphosphate pyrophosphatase: G3T16_15435.
  Adenosine <=> Adenine. Adenosine + Orthophosphate <=> Adenine + alpha-D-Ribose 1-phosphate (R01561, EC 2.4.2.1). Catalysed by purine-nucleoside/S-methyl-5'-thioadenosine phosphorylase / adenosine deaminase: pgeF.
  Xanthosine 5'-phosphate => Xanthosine. Xanthosine 5'-phosphate + H2O <=> Xanthosine + Orthophosphate (R02719, EC 3.1.3.5). Catalysed by 5'-nucleotidase: G3T16_00225.
  ATP => AMP. ATP + H2O <=> AMP + Diphosphate (R00087, EC 3.6.1.9). Catalysed by nucleoside triphosphate diphosphatase: mazG.
  GTP => GMP. GTP + H2O <=> GMP + Diphosphate (R00426, EC 3.6.1.9). Catalysed by nucleoside triphosphate diphosphatase: mazG.
  UTP => UMP. UTP + H2O <=> UMP + Diphosphate (R00662, EC 3.6.1.9, 3.6.1.-). Catalysed by nucleoside triphosphate diphosphatase: mazG; nucleoside triphosphate pyrophosphatase: G3T16_15435.
  CTP => CMP. CTP + H2O <=> CMP + Diphosphate (R00515, EC 3.6.1.9, 3.6.1.-). Catalysed by nucleoside triphosphate diphosphatase: mazG; nucleoside triphosphate pyrophosphatase: G3T16_15435.
  XTP => Xanthosine 5'-phosphate. XTP + H2O <=> Xanthosine 5'-phosphate + Diphosphate (R02720, EC 3.6.1.66). Catalysed by XTP/dITP diphosphohydrolase: rdgB (G3T16_09080).
  dIDP <=> dITP. ATP + dIDP <=> ADP + dITP (R03530, EC 2.7.4.6). Catalysed by nucleoside-diphosphate kinase: ndk.
  dITP => 2'-Deoxyinosine 5'-phosphate. dITP + H2O <=> 2'-Deoxyinosine 5'-phosphate + Diphosphate (R03531, EC 3.6.1.66). Catalysed by XTP/dITP diphosphohydrolase: rdgB.
  2'-Deoxyinosine 5'-phosphate => Deoxyinosine. 2'-Deoxyinosine 5'-phosphate + H2O <=> Deoxyinosine + Orthophosphate (R12958, EC 3.1.3.5). Catalysed by 5'-nucleotidase: G3T16_00225.
  IDP <=> ITP. ATP + IDP <=> ADP + ITP (R00722, EC 2.7.4.6). Catalysed by nucleoside-diphosphate kinase: ndk.
  dAMP <=> dADP. ATP + dAMP <=> ADP + dADP (R01547, EC 2.7.4.3). Catalysed by adenylate kinase: adk.
  dAMP => Deoxyadenosine. dAMP + H2O <=> Deoxyadenosine + Orthophosphate (R02088, EC 3.1.3.5). Catalysed by 5'-nucleotidase: G3T16_00225.

The pathway described above: Nucleotide metabolism - Kineobactrum salinum
KEGG pathway kim01232
Class: Pathway map

Modules complete in this genome
  Guanine ribonucleotide biosynthesis, IMP => GDP,GTP (M00050)
  Pyrimidine ribonucleotide biosynthesis, UMP => UDP/UTP,CDP/CTP (M00052)
  Deoxyribonucleotide biosynthesis, ADP/GDP/CDP/UDP => dATP/dGTP/dCTP/dUTP (M00053)
